A KEGG organism pathway
Organism: Bifidobacterium longum BXY01 (Prokaryotes > Bacteria > Actinomycetota > Bifidobacterium)
The steps and any description are KEGG's general ones. This genome's genes are matched to them by orthology.

Reaction sequence 1:
Step 1: L-Glutamate => L-Glutamyl 5-phosphate. ATP + L-Glutamate <=> ADP + L-Glutamyl 5-phosphate (R00239, EC 2.7.2.11). Catalysed by glutamate 5-kinase: GS08_09475.
Step 2: L-Glutamyl 5-phosphate => L-Glutamate 5-semialdehyde. L-Glutamate 5-semialdehyde + Orthophosphate + NADP+ <=> L-Glutamyl 5-phosphate + NADPH + H+ (R03313, EC 1.2.1.41). Catalysed by glutamate-5-semialdehyde dehydrogenase: GS08_03495.
Step 3: L-Glutamate 5-semialdehyde <=> (S)-1-Pyrroline-5-carboxylate. L-Glutamate 5-semialdehyde <=> (S)-1-Pyrroline-5-carboxylate + H2O (R03314). Non-enzymatic.
Step 4: (S)-1-Pyrroline-5-carboxylate <=> L-Proline. L-Proline + NADP+ <=> (S)-1-Pyrroline-5-carboxylate + NADPH + H+ (R01251, EC 1.5.1.2). Catalysed by pyrroline-5-carboxylate reductase: GS08_04185, GS08_07240.

Further reactions:
* N4-Acetylaminobutanal => 4-Acetamidobutanoate. N4-Acetylaminobutanal + NAD+ + H2O <=> 4-Acetamidobutanoate + NADH + H+ (R05050, EC 1.2.1.3). Catalysed by aldehyde dehydrogenase (NAD+): GS08_02940.
* (S)-1-Pyrroline-5-carboxylate <=> L-Proline. L-Proline + NAD+ <=> (S)-1-Pyrroline-5-carboxylate + NADH + H+ (R01248, EC 1.5.1.2). Catalysed by pyrroline-5-carboxylate reductase: GS08_04185, GS08_07240.
* 4-Aminobutyraldehyde => 4-Aminobutanoate. 4-Aminobutyraldehyde + NADP+ + H2O <=> 4-Aminobutanoate + NADPH + H+ (R01986, EC 1.2.1.3). Catalysed by aldehyde dehydrogenase (NAD+): GS08_02940.
* 4-Aminobutyraldehyde => 4-Aminobutanoate. 4-Aminobutyraldehyde + NAD+ + H2O <=> 4-Aminobutanoate + NADH + H+ (R02549, EC 1.2.1.3). Catalysed by aldehyde dehydrogenase (NAD+): GS08_02940.
* Creatinine <=> Creatine. Creatinine + H2O <=> Creatine (R01884, EC 3.5.2.10). Catalysed by creatinine amidohydrolase: GS08_07565.
* Creatinine => N-Methylhydantoin. Creatinine + H2O <=> N-Methylhydantoin + Ammonia (R02922, EC 3.5.4.21). Catalysed by cytosine/creatinine deaminase: GS08_07585.
* L-1-Pyrroline-3-hydroxy-5-carboxylate => Hydroxyproline. Hydroxyproline + NAD+ <=> L-1-Pyrroline-3-hydroxy-5-carboxylate + NADH + H+ (R03291, EC 1.5.1.2). Catalysed by pyrroline-5-carboxylate reductase: GS08_04185, GS08_07240.
* L-1-Pyrroline-3-hydroxy-5-carboxylate => Hydroxyproline. Hydroxyproline + NADP+ <=> L-1-Pyrroline-3-hydroxy-5-carboxylate + NADPH + H+ (R03293, EC 1.5.1.2). Catalysed by pyrroline-5-carboxylate reductase: GS08_04185, GS08_07240.
* L-erythro-4-Hydroxyglutamate => (4R)-4-Hydroxy-2-oxoglutarate. L-erythro-4-Hydroxyglutamate + 2-Oxoglutarate <=> (4R)-4-Hydroxy-2-oxoglutarate + L-Glutamate (R05052, EC 2.6.1.1). Catalysed by aspartate aminotransferase: GS08_09470; aspartate aminotransferase: GS08_04995.

This pathway is Arginine and proline metabolism - Bifidobacterium longum BXY01.
KEGG pathway blx00330
Class: Metabolism > Amino acid metabolism

Modules complete in this genome:
* Proline biosynthesis, glutamate => proline (M00015)
